Path2Models BMID000000140420: Phenylalanine metabolism
Organism: Hirschia baltica (strain ATCC 49814 / DSM 5838 / IFAM 1418)
22 reactions and 23 genes.
The model assigns no subsystems; reactions are grouped by the KEGG pathway of their KEGG reaction, so a group may be only a fragment of its pathway. Arrows are two-way because the pipeline did not curate directions.

1. R02601, EC 4.2.1.-, 4.2.1.80
   H2O + 2-Hydroxy-2,4-pentadienoate <=> 4-hydroxy-2-oxopentanoate  (intracellular)
   Genes: Hbal_2819 or MetaCyc_GHMV_2864_MONOMER

2. 4-hydroxy-2-oxopentanoate pyruvate-lyase (acetaldehyde-forming), EC 4.1.3.39
   pyruvate + acetaldehyde <=> 4-hydroxy-2-oxopentanoate  (intracellular)

3. L-Phenylalanine:2-oxoglutarate aminotransferase, EC 2.6.1.1, 2.6.1.24, 2.6.1.42, 2.6.1.5, 2.6.1.57, 2.6.1.58, 2.6.1.60, 2.6.1.7, 2.6.1.9
   2-oxoglutarate + L-phenylalanine <=> keto-phenylpyruvate + L-glutamate  (intracellular)
   Genes: Hbal_0227 or Hbal_1093 or Hbal_2660 or MetaCyc_GHMV_2705_MONOMER

4. Phenylpyruvate:oxygen oxidoreductase (hydroxylating,decarboxylating), EC 1.13.11.27
   CO(2) + (2-hydroxyphenyl)acetate <=> keto-phenylpyruvate + dioxygen  (intracellular)
   Genes: Hbal_2664 or MetaCyc_GHMV_2709_MONOMER

5. (2E)-3-(3-hydroxyphenyl)prop-2-enoate,NADH:oxygen oxidoreductase (2-hydroxylating), EC 1.14.13.127
   H(+) + NADH(2-) + 3-coumarate + dioxygen <=> 2,3-dihydroxy-trans-cinnamate + H2O + NAD(+)  (intracellular)
   Genes: Hbal_2586

6. trans-cinnamate,NADH:oxygen oxidoreductase (2,3-hydroxylating), EC 1.14.12.19
   H(+) + NADH(2-) + dioxygen + (2E)-3-phenylprop-2-enoate <=> (2E)-3-(cis-5,6-dihydroxycyclohexa-1,3-dien-1-yl)prop-2-enoate + NAD(+)  (intracellular)
   Genes: Hbal_2822

7. 3-(3-hydroxyphenyl)propanoate,NADH:oxygen oxidoreductase (2-hydroxylating), EC 1.14.13.127
   H2O + NAD(+) + 3-(2,3-dihydroxyphenyl)propanoate <=> H(+) + NADH(2-) + 3-(3-hydroxyphenyl)propanoate + dioxygen  (intracellular)
   Genes: Hbal_2586

8. 3-phenylpropanoate,NADH:oxygen oxidoreductase (2,3-hydroxylating), EC 1.14.12.19
   H(+) + NADH(2-) + 3-phenylpropionate + dioxygen <=> 3-(cis-5,6-dihydroxycyclohexa-1,3-dienyl)propanoate + NAD(+)  (intracellular)
   Genes: Hbal_2822

9. (S)-3-hydroxyacyl-CoA:NAD+ oxidoreductase, EC 1.1.1.157, 1.1.1.35
   H(+) + NADH(2-) + 3-oxoadipyl-CoA(5-) <=> 3-hydroxyadipyl-CoA + NAD(+)  (intracellular)
   Genes: Hbal_0242 or Hbal_0931 or MetaCyc_GHMV_944_MONOMER

10. (3S)-3-hydroxyacyl-CoA hydro-lyase, EC 4.2.1.17
   H2O + 2,3-didehydroadipoyl-CoA <=> 3-hydroxyadipyl-CoA  (intracellular)
   Genes: Hbal_0931

11. L-phenylalanine:NAD+ oxidoreductase (deaminating), EC 1.4.1.20, 1.4.1.9
   H2O + NAD(+) + L-phenylalanine <=> H(+) + NADH(2-) + NH4(+) + keto-phenylpyruvate  (intracellular)
   Genes: Hbal_0227 or Hbal_1093 or Hbal_2660

12. acetaldehyde:NAD+ oxidoreductase (CoA-acetylating), EC 1.2.1.10
   H(+) + NADH(2-) + acetyl-CoA(4-) <=> CoA + acetaldehyde + NAD(+)  (intracellular)
   Genes: MetaCyc_GHMV_179_MONOMER or MetaCyc_GHMV_2518_MONOMER or MetaCyc_GHMV_2546_MONOMER or MetaCyc_GHMV_2647_MONOMER or MetaCyc_GHMV_2743_MONOMER

13. L-Phenylalanine:oxygen oxidoreductase (deaminating), EC 1.4.3.2
   H2O + dioxygen + L-phenylalanine <=> NH4(+) + keto-phenylpyruvate + hydrogen peroxide  (intracellular)
   Genes: Hbal_0227 or Hbal_1093 or Hbal_2660

14. L-phenylalanine:pyruvate aminotransferase, EC 2.6.1.58
   pyruvate + L-phenylalanine <=> keto-phenylpyruvate + L-alanine zwitterion  (intracellular)
   Genes: Hbal_0227 or Hbal_1093 or Hbal_2660

15. L-Phenylalanine,tetrahydrobiopterin:oxygen oxidoreductase (4-hydroxylating), EC 1.14.16.1
   5,6,7,8-tetrahydrobiopterin + dioxygen + L-phenylalanine <=> H2O + D-erythro-7,8-dihydrobiopterin + L-tyrosine zwitterion  (intracellular)
   Genes: Hbal_2665

16. L-Phenylalanine:oxygen 2-oxidoreductase (decarboxylating), EC 1.11.1.21, 1.11.1.7
   dioxygen + L-phenylalanine <=> CO(2) + 2-phenylacetamide  (intracellular)
   Genes: Hbal_2658

17. phenylacetyl-CoA:oxygen oxidoreductase (1,2-epoxidizing), EC 1.14.13.149
   H2O + 2-(1,2-epoxy-1,2-dihydrophenyl)acetyl-CoA + NADP(+) <=> H(+) + dioxygen + phenylacetyl-CoA(4-) + NADPH  (intracellular)

18. Phenylacetate:CoA ligase, EC 6.2.1.-, 6.2.1.30
   diphosphate(3-) + AMP + phenylacetyl-CoA(4-) <=> CoA + ATP + phenylacetate  (intracellular)

19. N-Benzoylglycine amidohydrolase, EC 3.5.1.32
   benzoate + glycine <=> N-benzoylglycine + H2O  (intracellular)
   Genes: Hbal_2568 or MetaCyc_GHMV_2613_MONOMER

20. 2-oxepin-2(3H)-ylideneacetyl-CoA hydrolyase, EC 3.7.1.16
   H2O + oxepin-CoA <=> 3-oxo-5,6-dehydrosuberyl-CoA semialdehyde  (intracellular)

21. 3-oxo-5,6-dehydrosuberyl-CoA semialdehyde:NADP+ oxidoreductase, EC 1.17.1.7
   H2O + 3-oxo-5,6-dehydrosuberyl-CoA semialdehyde + NADP(+) <=> 2 H(+) + 3-oxo-5,6-dehydrosuberyl-CoA + NADPH  (intracellular)

22. 2-(1,2-epoxy-1,2-dihydrophenyl)acetyl-CoA isomerase, EC 5.3.3.18
   oxepin-CoA <=> 2-(1,2-epoxy-1,2-dihydrophenyl)acetyl-CoA  (intracellular)
   Genes: MetaCyc_GHMV_3087_MONOMER